Nostoc-punctiforme (paromita98/RECONSTRUCTION-OF-GENOME-SCALE-METABOLIC-MODEL): glycerol-3-phosphate to fumarate electron transfer
Organism: Nostoc punctiforme
6 reactions and 1 gene.

- Fumarate + Menaquinol 8 => Succinate + Menaquinone 8 in the cytosol. fumarate reductase (EC 1.3.5.1), encoded by NC_010628_1_3432224_3430503.
- Succinate + Ubiquinone-8 => Fumarate + Ubiquinol-8 in the cytosol. fumarate reductase complex (i.e. FRD, involved in anaerobic respiration, repressed in aerobic respiration) (EC 1.3.5.1), encoded by NC_010628_1_3432224_3430503.
- Fumarate + 2-Demethylmenaquinol 8 => Succinate + 2-Demethylmenaquinone 8 in the cytosol. fumarate reductase (EC 1.3.5.1), encoded by NC_010628_1_3432224_3430503.
- Succinate + Ubiquinone-6 => Fumarate + Ubiquinol-6 in the cytosol. Succinic dehydrogenase (EC 1.3.5.1), encoded by NC_010628_1_3432224_3430503.
- Fumarate [cytosol] + mql7 [extracellular space] <=> Succinate [cytosol] + Menaquinone 7 [extracellular space]. succinate dehydrogenase (menaquinol 7:0 proton) (EC 1.3.5.1), encoded by NC_010628_1_3432224_3430503.
- Fumarate [cytosol] + methymenaquinol 7 [extracellular space] => Succinate [cytosol] + methylmenaquinone 7 [extracellular space]. succinate dehydrogenase (methylmenaquinol 7: 0proton) (EC 1.3.5.1), encoded by NC_010628_1_3432224_3430503.